Purine synthesis in Klebsiella pneumoniae ATCC BAA 2146
Subsystem of AGORA2 Klebsiella pneumoniae ATCC BAA 2146, a genome-scale metabolic model of Klebsiella pneumoniae ATCC BAA 2146, version 2.01. It holds 13 reactions and 14 genes.
Reactions are grouped by the subsystem they have in other AGORA2 strains.

1. adenylsuccinate lyase (ADSL1r), EC 4.3.2.2
   N6-(1,2-Dicarboxyethyl)-AMP ⇌ AMP + Fumarate  (cytoplasm)
   Genes: WP_004150804.1 or G000_RS19810 or G000_RS19810 or WP_004150804.1

2. adenylosuccinate lyase (ADSL2r), EC 4.3.2.2
   (S)-2-[5-Amino-1-(5-phospho-D-ribosyl)imidazole-4-carboxamido]succinate ⇌ 5-Amino-1-(5-Phospho-D-ribosyl)imidazole-4-carboxamide + Fumarate  (cytoplasm)
   Genes: WP_004150804.1 or G000_RS19810 or G000_RS19810 or WP_004150804.1

3. Phosphoribosylaminoimidazolecarboxamide Formyltransferase (AICART), EC 2.1.2.3
   10-Formyltetrahydrofolate + 5-Amino-1-(5-Phospho-D-ribosyl)imidazole-4-carboxamide ⇌ 5-Formamido-1-(5-phospho-D-ribosyl)imidazole-4-carboxamide + 5,6,7,8-Tetrahydrofolate  (cytoplasm)
   Genes: 1263871.3.4868_12.peg

4. IMP Cyclohydrolase (IMPC), EC 2.1.2.3, 3.5.4.10
   H2O + IMP ⇌ 5-Formamido-1-(5-phospho-D-ribosyl)imidazole-4-carboxamide  (cytoplasm)
   Genes: 1263871.3.4868_12.peg

5. Glutamine Phosphoribosyldiphosphate Amidotransferase (GLUPRT), EC 2.4.2.14
   L-glutamine + H2O + 5-Phospho-alpha-D-ribose 1-diphosphate → L-glutamate + Diphosphate + 5-Phospho-beta-D-ribosylamine  (cytoplasm)
   Genes: 1263871.3.3056.peg

6. phosphoribosylglycinamide synthetase (PRAGS), EC 6.3.4.13
   ATP + Glycine + 5-Phospho-beta-D-ribosylamine → ADP + N1-(5-Phospho-D-ribosyl)glycinamide + H+ + phosphate  (cytoplasm)
   Genes: 1263871.3.4867.peg

7. phosphoribosylglycinamide formyltransferase, irreversible (GARFTi), EC 2.1.2.2
   10-Formyltetrahydrofolate + N1-(5-Phospho-D-ribosyl)glycinamide → N2-Formyl-N1-(5-phospho-D-ribosyl)glycinamide + H+ + 5,6,7,8-Tetrahydrofolate  (cytoplasm)
   Genes: 1263871.3.2687_4.peg or 1263871.3.3179_3.peg

8. Phosphoribosylformylglycinamidine Synthase (PRFGS), EC 6.3.5.3
   ATP + N2-Formyl-N1-(5-phospho-D-ribosyl)glycinamide + L-glutamine + H2O → ADP + 2-(Formamido)-N1-(5-phospho-D-ribosyl)acetamidine + L-glutamate + H+ + phosphate  (cytoplasm)
   Genes: 1263871.3.3285_5_6.peg or 1263871.3.3285_5_6.peg

9. phosphoribosylaminoimidazole synthase (PRAIS), EC 6.3.3.1
   ATP + 2-(Formamido)-N1-(5-phospho-D-ribosyl)acetamidine → ADP + 5-amino-1-(5-phospho-D-ribosyl)imidazole + 2 H+ + phosphate  (cytoplasm)
   Genes: 1263871.3.3178_8.peg

10. Phosphoribosylaminoimidazole carboxylase (AIRC4), EC 4.1.1.21
   5-amino-1-(5-phospho-D-ribosyl)imidazole + ATP + Bicarbonate → 5-amino-1-(5-phospho-D-ribosyl)imidazole-4-carboxylate + ADP + H+ + phosphate  (cytoplasm)
   Genes: 1263871.3.747_15.peg

11. phosphoribosylaminoimidazolesuccinocarboxamide synthase (PRASCSi), EC 6.3.2.6
   5-amino-1-(5-phospho-D-ribosyl)imidazole-4-carboxylate + L-aspartate + ATP → (S)-2-[5-Amino-1-(5-phospho-D-ribosyl)imidazole-4-carboxamido]succinate + ADP + H+ + phosphate  (cytoplasm)
   Genes: 1263871.3.3163_10.peg

12. GAR transformylase-T (GART), EC 2.1.2.-
   ATP + Formate + N1-(5-Phospho-D-ribosyl)glycinamide → ADP + N2-Formyl-N1-(5-phospho-D-ribosyl)glycinamide + H+ + phosphate  (cytoplasm)
   Genes: G000_RS14335 or WP_004151450.1

13. Insosine Kinase (INSK), EC 2.7.1.73
   ATP + Inosine → ADP + H+ + IMP  (cytoplasm)
   Genes: G000_RS23820